Fatty acid biosynthesis in Bifidobacteriaceae bacterium GH005
Subsystem of 2026092.4 (emmamglass/Gardnerella_Pangenome), a genome-scale metabolic model of Bifidobacteriaceae bacterium GH005. It holds 36 reactions and 6 genes.
The model file names no subsystems; reactions are grouped by the subsystem or pathway that their identifiers have in BiGG, VMH, KEGG or MetaCyc, so a group may be only a fragment of its pathway.
The model names genes by KEGG entries, such as gva:HMPREF0424_1199. These are probably homologs, not this organism's own genes.

- ATP + Acetyl-CoA + H2CO3 → Malonyl-CoA + ADP + Phosphate + H+ in the cytosol. ACCOACr (EC 6.4.1.2), encoded by gva:HMPREF0424_1199.
- H+ + Malonyl-CoA + ACP ⇌ CoA + Malonyl-acyl-carrierprotein- in the cytosol. FabD (EC 2.3.1.39, 2.3.1.85, 2.3.1.86), encoded by gva:HMPREF0424_1197.
- Myristoyl-ACP + Malonyl-acyl-carrierprotein- ⇌ 3-oxohexadecanoyl-acp + CO2 + ACP in the cytosol. 3-oxoacyl-[acyl-carrier-protein] synthase (EC 2.3.1.179, 2.3.1.180, 2.3.1.41), encoded by gva:HMPREF0424_1197.
- R-3-hydroxypalmitoyl-acyl-carrierprotein- + NADP + 2 H+ ⇌ NADPH + 3-oxohexadecanoyl-acp in the cytosol. (3R)-3-Hydroxypalmitoyl-[acyl-carrier-protein]:NADP+ oxidoreductase (EC 1.1.1.100, 2.3.1.85, 2.3.1.86), encoded by gva:HMPREF0424_1197.
- Acetyl-ACP + Malonyl-acyl-carrierprotein- ⇌ Acetoacetyl-ACP + CO2 + ACP in the cytosol. Acetoacetyl-[Acyl-Carrier Protein] Synthase (EC 2.3.1.179, 2.3.1.180, 2.3.1.41), encoded by gva:HMPREF0424_1197.
- (R)-3-Hydroxybutanoyl-[acyl-carrier protein] + NADP ⇌ NADPH + Acetoacetyl-ACP in the cytosol. (3R)-3-Hydroxybutanoyl-[acyl-carrier protein]:NADP+ oxidoreductase (EC 1.1.1.100, 2.3.1.85, 2.3.1.86), encoded by gva:HMPREF0424_1197.
- hexadecanoyl-acp + H+ + Malonyl-acyl-carrierprotein- ⇌ 3-Oxostearoyl-[acp] + CO2 + ACP in the cytosol. 3-Oxoacyl-[Acyl-Carrier-Protein] Synthase Homolog (EC 2.3.1.-, 2.3.1.179, 2.3.1.41), encoded by gva:HMPREF0424_1197.
- Dodecanoyl-ACP + Malonyl-acyl-carrierprotein- ⇌ CO2 + 3-oxotetradecanoyl-acp + ACP in the cytosol. Beta-Ketoacyl-Acp Synthetase (EC 2.3.1.179, 2.3.1.180, 2.3.1.41), encoded by gva:HMPREF0424_1197.
- HMA + NADP ⇌ 3-oxotetradecanoyl-acp + NADPH in the cytosol. 3-Oxo-Meristoyl-[Acyl-Carrier Protein] Reductase (EC 1.1.1.100, 2.3.1.85, 2.3.1.86), encoded by gva:HMPREF0424_1197.
- Decanoyl-ACP + Malonyl-acyl-carrierprotein- ⇌ CO2 + 3-oxododecanoyl-acp + ACP in the cytosol. 3-oxo-dodecanoyl-[acyl-carrier protein] synthase (EC 2.3.1.179, 2.3.1.180, 2.3.1.41), encoded by gva:HMPREF0424_1197.
- D-3-Hydroxydodecanoyl-[acp] + NADP ⇌ 3-oxododecanoyl-acp + NADPH in the cytosol. 3-Oxo-Dodecanoyl-[Acyl-Carrier Protein] Reductase (EC 1.1.1.100, 2.3.1.85, 2.3.1.86), encoded by gva:HMPREF0424_1197.
- Octanoyl-ACP + Malonyl-acyl-carrierprotein- ⇌ 3-oxodecanoyl-acp + CO2 + ACP in the cytosol. 3-oxo-decanoyl-[acyl-carrier protein] synthase (EC 2.3.1.179, 2.3.1.180, 2.3.1.41), encoded by gva:HMPREF0424_1197.
- (R)-3-Hydroxydecanoyl-[acyl-carrier protein] + NADP ⇌ NADPH + H+ + 3-oxodecanoyl-acp in the cytosol. (3R)-3-Hydroxydecanoyl-[acyl-carrier-protein]:NADP+ oxidoreductase (EC 1.1.1.100, 2.3.1.85, 2.3.1.86), encoded by gva:HMPREF0424_1197.
- Acetyl-CoA + ACP ⇌ CoA + Acetyl-ACP in the cytosol. 3-oxoacyl-[acyl-carrier-protein] synthase III, beta-ketoacyl-ACP synthase III / 3-ketoacyl-acyl carrier protein synthase III (KAS III) (EC 2.3.1.179, 2.3.1.180, 2.3.1.38), encoded by gva:HMPREF0424_1197.
- Butyryl-ACP + Malonyl-acyl-carrierprotein- ⇌ 3-Oxohexanoyl-[acp] + CO2 + ACP in the cytosol. 3-oxo-hexanoyl-[acyl-carrier protein] synthase (EC 2.3.1.179, 2.3.1.180, 2.3.1.41), encoded by gva:HMPREF0424_1197.
- NADP + D-3-Hydroxyhexanoyl-[acp] ⇌ NADPH + 3-Oxohexanoyl-[acp] in the cytosol. 3-Hydroxyhexanoyl-[Acyl-Carrier Protein] Reductase (EC 1.1.1.100, 2.3.1.85, 2.3.1.86), encoded by gva:HMPREF0424_1197.
- H+ + Hexanoyl-ACP + Malonyl-acyl-carrierprotein- ⇌ CO2 + 3-oxooctanoyl-acp + ACP in the cytosol. 3-oxo-octanoyl-[acyl-carrier protein] synthase (EC 2.3.1.179, 2.3.1.180, 2.3.1.41), encoded by gva:HMPREF0424_1197.
- (R)-3-Hydroxyoctanoyl-[acyl-carrier protein] + NADP ⇌ 3-oxooctanoyl-acp + NADPH + H+ in the cytosol. (3R)-3-Hydroxyoctanoyl-[acyl-carrier-protein]:NADP+ oxidoreductase (EC 1.1.1.100, 2.3.1.85, 2.3.1.86), encoded by gva:HMPREF0424_1197.
- NADPH + H+ + 3-Oxostearoyl-[acp] ⇌ NADP + 3-Hydroxystearoyl-[acp] in the cytosol. 3-oxoacyl-[acyl-carrier-protein] reductase (EC 1.1.1.100), encoded by gva:HMPREF0424_1197.
- 3-Hydroxystearoyl-[acp] ⇌ (2E)-Octadecenoyl-[acp] + H2O in the cytosol. 3-Hydroxyacyl-Thioester Dehydratase (EC 4.2.1.-), encoded by gva:HMPREF0424_1197.
- Stearoyl-[acyl-carrier protein] + NAD ⇌ NADH + H+ + (2E)-Octadecenoyl-[acp] in the cytosol. Trans-Octadec-2-Enoyl-[Acyl-Carrier-Protein] Reductase (EC 1.3.1.-, 1.3.1.9), encoded by gva:HMPREF0424_1197 or sgy:Sgly_3035.
- Dodecanoyl-ACP + NAD ⇌ (2E)-Dodecenoyl-[acp] + NADH + 2 H+ in the cytosol. Trans Dodec-2-Enoyl-[Acp] Reductase (EC 1.3.1.9, 2.3.1.86), encoded by gva:HMPREF0424_1197 or sgy:Sgly_3035.
- D-3-Hydroxydodecanoyl-[acp] ⇌ H2O + (2E)-Dodecenoyl-[acp] in the cytosol. Fatty-Acid Synthase (EC 2.3.1.85, 2.3.1.86, 4.2.1.58), encoded by gva:HMPREF0424_1197.
- Decanoyl-ACP + NAD ⇌ (2E)-Decenoyl-[acp] + NADH + 2 H+ in the cytosol. 2enoyl-acp reductase (c10:0) (EC 1.3.1.9, 2.3.1.86), encoded by gva:HMPREF0424_1197 or sgy:Sgly_3035.
- (R)-3-Hydroxydecanoyl-[acyl-carrier protein] ⇌ H2O + H+ + (2E)-Decenoyl-[acp] in the cytosol. Fatty-Acid Synthase (EC 2.3.1.85, 2.3.1.86, 4.2.1.58), encoded by gva:HMPREF0424_1197.
- (R)-3-Hydroxyoctanoyl-[acyl-carrier protein] ⇌ (2E)-Octenoyl-[acp] + H2O in the cytosol. Fatty-Acid Synthase (EC 2.3.1.85, 2.3.1.86, 4.2.1.58), encoded by gva:HMPREF0424_1197.
- Octanoyl-ACP + NAD ⇌ NADH + H+ + (2E)-Octenoyl-[acp] in the cytosol. Trans Oct-2-Enoyl-[Acp] Reductase (EC 1.3.1.9, 2.3.1.86), encoded by gva:HMPREF0424_1197 or sgy:Sgly_3035.
- HMA ⇌ (2E)-Tetradecenoyl-[acp] + H2O in the cytosol. Fatty-Acid Synthase (EC 2.3.1.85, 2.3.1.86, 4.2.1.59), encoded by gva:HMPREF0424_1197.
- NAD + Myristoyl-ACP ⇌ NADH + 2 H+ + (2E)-Tetradecenoyl-[acp] in the cytosol. C-acyltransferase(decarboxylating, oxoacyl- and enoyl-reducing) (EC 1.3.1.9, 2.3.1.86), encoded by gva:HMPREF0424_1197 or sgy:Sgly_3035.
- NAD + hexadecanoyl-acp ⇌ (2E)-Hexadecenoyl-[acp] + NADH + H+ in the cytosol. 2enoyl-acp reductase (c16:0) (EC 1.3.1.9, 2.3.1.86), encoded by gva:HMPREF0424_1197 or sgy:Sgly_3035.
- 2 H+ + R-3-hydroxypalmitoyl-acyl-carrierprotein- ⇌ H2O + (2E)-Hexadecenoyl-[acp] in the cytosol. Fatty-Acid Synthase (EC 2.3.1.85, 2.3.1.86, 4.2.1.61), encoded by gva:HMPREF0424_1197.
- Hexanoyl-ACP + NAD ⇌ (2E)-Hexenoyl-[acp] + NADH + H+ in the cytosol. Trans Hex-2-Enoyl-[Acp]-Reductase (EC 1.3.1.9, 2.3.1.86), encoded by gva:HMPREF0424_1197 or sgy:Sgly_3035.
- D-3-Hydroxyhexanoyl-[acp] ⇌ H2O + (2E)-Hexenoyl-[acp] in the cytosol. Fatty-Acid Synthase (EC 2.3.1.85, 2.3.1.86, 4.2.1.58), encoded by gva:HMPREF0424_1197.
- Butyryl-ACP + NAD ⇌ But-2-enoyl-[acyl-carrier protein] + NADH + 2 H+ in the cytosol. 2enoyl-acp reductase (c4:0) (EC 1.3.1.9, 2.3.1.86), encoded by gva:HMPREF0424_1197 or sgy:Sgly_3035.
- (R)-3-Hydroxybutanoyl-[acyl-carrier protein] ⇌ H2O + But-2-enoyl-[acyl-carrier protein] in the cytosol. Crotonoyl-[Acyl-Carrier-Protein] Hydratase (EC 4.2.1.58), encoded by gva:HMPREF0424_1197.
- Palmitate + ATP + CoA → Palmitoyl-CoA + PPi + AMP + H+ in the cytosol. Acyl-Coenzyme A Ligase (EC 6.2.1.3), encoded by gva:HMPREF0424_0812 or gva:HMPREF0424_0949 or gva:HMPREF0424_0860.